# Biosynthesis of amino acids - Clavibacter quasicaliforniensis A4868
KEGG pathway cqs01230
Organism: Clavibacter quasicaliforniensis A4868
Derived from the reference map by orthology, which does not show that the pathway is active here.
Only part of this genome's gene assignments is listed here.
Class: Pathway map

This map presents a modular architecture of the biosynthesis pathways of twenty amino acids, which may be viewed as consisting of the core part and its extensions. The core part is the KEGG module for conversion of three-carbon compounds from glyceraldehyde-3P to pyruvate, together with the pathways around serine and glycine. This KEGG module is the most conserved one in the KEGG MODULE database and is found in almost all the completely sequenced genomes. The extensions are the pathways containing the reaction modules RM001, RM033, RM032, and RM002 for biosynthesis of branched-chain amino acids (left) and basic amino acids (bottom), and the pathways for biosynthesis of histidine and aromatic amino acids (top right). It is interesting to note that the so-called essential amino acids that cannot be synthesized in human and other organisms generally appear in these extensions. Furthermore, the bottom extension of basic amino acids appears to be most divergent containing multiple pathways for lysine biosynthesis and multiple gene sets for arginine biosynthesis.

Reactions:
  (2S,4S)-4-Hydroxy-2,3,4,5-tetrahydrodipicolinate => 2,3,4,5-Tetrahydrodipicolinate. 2,3,4,5-Tetrahydrodipicolinate + NAD+ + H2O <=> (2S,4S)-4-Hydroxy-2,3,4,5-tetrahydrodipicolinate + NADH + H+ (R04198, EC 1.17.1.8). Catalysed by 4-hydroxy-tetrahydrodipicolinate reductase: dapB (NL142_10645).
  (2S,4S)-4-Hydroxy-2,3,4,5-tetrahydrodipicolinate => 2,3,4,5-Tetrahydrodipicolinate. 2,3,4,5-Tetrahydrodipicolinate + NADP+ + H2O <=> (2S,4S)-4-Hydroxy-2,3,4,5-tetrahydrodipicolinate + NADPH + H+ (R04199, EC 1.17.1.8). Catalysed by 4-hydroxy-tetrahydrodipicolinate reductase: dapB.
  LL-2,6-Diaminoheptanedioate <=> meso-2,6-Diaminoheptanedioate (R02735, EC 5.1.1.7). Catalysed by diaminopimelate epimerase: dapF (NL142_10550).
  2,3,4,5-Tetrahydrodipicolinate => N-Succinyl-2-L-amino-6-oxoheptanedioate. Succinyl-CoA + 2,3,4,5-Tetrahydrodipicolinate + H2O <=> CoA + N-Succinyl-2-L-amino-6-oxoheptanedioate (R04365, EC 2.3.1.117). Catalysed by 2,3,4,5-tetrahydropyridine-2,6-dicarboxylate N-succinyltransferase: dapD (NL142_06115).
  N-Acetyl-L-glutamate 5-phosphate => N-Acetyl-L-glutamate 5-semialdehyde. N-Acetyl-L-glutamate 5-semialdehyde + Orthophosphate + NADP+ <=> N-Acetyl-L-glutamate 5-phosphate + NADPH + H+ (R03443, EC 1.2.1.38). Catalysed by N-acetyl-gamma-glutamyl-phosphate reductase: argC (NL142_10450).
  2-Dehydro-3-deoxy-D-arabino-heptonate 7-phosphate => 3-Dehydroquinate. 2-Dehydro-3-deoxy-D-arabino-heptonate 7-phosphate <=> 3-Dehydroquinate + Orthophosphate (R03083, EC 4.2.3.4). Catalysed by 3-dehydroquinate synthase: aroB (NL142_09440).
  Phosphoenolpyruvate => Pyruvate. ATP + Pyruvate <=> ADP + Phosphoenolpyruvate (R00200, EC 2.7.1.40). Catalysed by pyruvate kinase: pyk (NL142_09245).
  L-Threonine => 2-Oxobutanoate. L-Threonine <=> 2-Oxobutanoate + Ammonia (R00996, EC 4.3.1.19). Catalysed by threonine dehydratase: ilvA (NL142_11720).
  L-Methionine => S-Adenosyl-L-methionine. Orthophosphate + Diphosphate + S-Adenosyl-L-methionine <=> ATP + L-Methionine + H2O (R00177, EC 2.5.1.6). Catalysed by S-adenosylmethionine synthetase: metK (NL142_09340).
  D-Ribulose 5-phosphate + Formaldehyde <=> D-arabino-Hex-3-ulose 6-phosphate (R05338, EC 4.1.2.43). Catalysed by 3-hexulose-6-phosphate synthase: hxlA (NL142_05830).
  L-Serine => Pyruvate. L-Serine <=> Pyruvate + Ammonia (R00220, EC 4.3.1.19). Catalysed by threonine dehydratase: ilvA.

Modules complete in this genome:
  Formaldehyde assimilation, ribulose monophosphate pathway (M00345)
  Isoleucine biosynthesis, threonine => 2-oxobutanoate => isoleucine (M00570)
